16bestgem Phaeodactylum tricornutum: C4 photosynthetic carbon assimilation cycle, NADP-ME type
Organism: Phaeodactylum tricornutum
5 reactions and 18 genes.

1. (S)-Malate:NADP+ oxidoreductase
   (S)-malate + NADP+ <-> H+ + NADPH + oxaloacetate  (cytosol)
   Genes: PHATRDRAFT_51297

2. (S)-Malate:NADP+ oxidoreductase(oxaloacetate-decarboxylating)
   (S)-malate + NADP+ -> pyruvate + CO2 + NADPH  (cytosol)
   Genes: (PHATRDRAFT_51970) or (PHATRDRAFT_56501) or (PHATRDRAFT_24514) or (PHATRDRAFT_23168)

3. ATP:pyruvate,orthophosphate phosphotransferase
   pyruvate + phosphate + ATP <-> H+ + phosphoenolpyruvate + AMP + diphosphate  (cytosol)
   Genes: PHATRDRAFT_21988

4. PEP carboxylase
   phosphoenolpyruvate + hydrogencarbonate -> phosphate + oxaloacetate  (cytosol)
   Genes: (PHATRDRAFT_19647) or (PHATRDRAFT_27976 and PHATRDRAFT_51136) or (PHATRDRAFT_51136) or (PHATRDRAFT_27976)

5. Carbonic acid hydro-lyase
   hydrogencarbonate + H+ <-> CO2 + H2O  (cytosol)
   Genes: (PHATRDRAFT_42406 and PHATRDRAFT_45443) or (PHATRDRAFT_55029) or (PHATRDRAFT_35304) or (PHATRDRAFT_35370) or (PHATRDRAFT_44526 and PHATRDRAFT_54251) or (PHATRDRAFT_47887) or (PHATR_36906)